Peptidoglycan biosynthesis in Porphyromonas sp. HMSC077F02
Subsystem of 1739529.0 (lanl/friendlyNets), a genome-scale metabolic model of Porphyromonas sp. HMSC077F02. It holds 6 reactions and 5 genes.
The model file names no subsystems; reactions are grouped by the subsystem or pathway that their identifiers have in BiGG, VMH, KEGG or MetaCyc, so a group may be only a fragment of its pathway.

1. UDP-N-acetylmuramoyl-L-alanyl-D-glutamyl-L-lysine:alanyl-D-alanine, EC 6.3.2.10
   Ala-Ala + UDP-N-acetylmuramoyl-L-alanyl-gamma-D-glutamyl-L-lysine + ATP -> ADP + Phosphate + H+ + UDPMurAc(oyl-L-Ala-D-gamma-Glu-L-Lys-D-Ala-D-Ala)  (cytosol)
   Genes: WP_070707117.1 or WP_070706439.1

2. UDPMurAc(oyl-L-Ala-D-gamma-Glu-L-Lys-D-Ala-D-Ala):undecaprenyl-phosphate phospho-N-acetylmuramoyl-pentapeptide-transferase, EC 2.7.8.13
   Undecaprenylphosphate + UDPMurAc(oyl-L-Ala-D-gamma-Glu-L-Lys-D-Ala-D-Ala) <-> MurAc(oyl-L-Ala-D-gamma-Glu-L-Lys-D-Ala-D-Ala)-diphospho- undecaprenol + UMP  (cytosol)
   Genes: WP_070706819.1

3. UDP-N-acetylmuramoyl-L-alanyl-gamma-D-glutamyl-meso-2,6-diaminopimeloyl-D-alanyl-D-alanine:undecaprenyl-phosphate phospho-N-acetylmuramoyl-pentapeptide-transferase, EC 2.7.8.13
   UDP-N-acetylmuramoyl-L-alanyl-D-glutamyl-6-carboxy-L-lysyl-D-alanyl- D-alanine + Undecaprenylphosphate <-> UMP + Undecaprenyl-diphospho-N-acetylmuramoyl-L-alanyl-D-glutamyl-meso-2-6-diaminopimeloyl-D-alanyl-D-alanine  (cytosol)
   Genes: WP_070706819.1

4. UDP-N-acetyl-D-glucosamine:undecaprenyl-diphospho-N-acetylmuramoyl-L-alanyl-gamma-D-glutamyl-meso-2,6-diaminopimeloyl-D-alanyl-D-alanine 4-beta-N-acetylglucosaminlytransferase, EC 2.4.1.227
   UDP-N-acetylglucosamine + Undecaprenyl-diphospho-N-acetylmuramoyl-L-alanyl-D-glutamyl-meso-2-6-diaminopimeloyl-D-alanyl-D-alanine <-> UDP + Undecaprenyl-diphospho-N-acetylmuramoyl--N-acetylglucosamine-L-ala-D-glu-meso-2-6-diaminopimeloyl-D-ala-D-ala  (cytosol)
   Genes: WP_070706868.1

5. UDP-N-acetyl-D-glucosamine:N-acetyl-alpha-D-muramyl(oyl-L-Ala-gamma-D-Glu-L-Lys-D-Ala-D-Ala)-diphosphoundecaprenol 4-beta-N-acetylglucosaminlytransferase, EC 2.4.1.227
   UDP-N-acetylglucosamine + MurAc(oyl-L-Ala-D-gamma-Glu-L-Lys-D-Ala-D-Ala)-diphospho- undecaprenol <-> Undecaprenyl-diphospho-N-acetylmuramoyl-(N-acetylglucosamine)-L-alanyl-gamma-D-glutamyl-L-lysyl-D-alanyl-D-alanine + UDP  (cytosol)
   Genes: WP_070706868.1

6. Undecaprenyl-diphosphate phosphohydrolase, EC 3.6.1.27
   Bactoprenyl diphosphate + H2O -> Phosphate + 2 H+ + Undecaprenylphosphate  (cytosol)
   Genes: WP_070706640.1

Genes: WP_070706868.1, WP_070706819.1, WP_070707117.1, WP_070706439.1, WP_070706640.1